Naphthalene degradation - Undibacterium sp. YM2
KEGG pathway uny00626
Organism: Undibacterium sp. YM2 (Prokaryotes > Bacteria > Betaproteobacteria > Undibacterium)
Derived from the reference map by orthology, which does not show that the pathway is active here.
Only part of this genome's gene assignments is listed here.
Class: Metabolism > Xenobiotics biodegradation and metabolism

[Reactions]
* 1-Hydroxymethylnaphthalene => 1-Naphthaldehyde. 1-Hydroxymethylnaphthalene + NAD+ <=> 1-Naphthaldehyde + NADH + H+ (R06917, EC 1.1.1.1). Catalysed by S-(hydroxymethyl)glutathione dehydrogenase / alcohol dehydrogenase: adhI (UNDYM_0351).
* (2-Naphthyl)methanol => 2-Naphthaldehyde. (2-Naphthyl)methanol + NAD+ <=> 2-Naphthaldehyde + NADH + H+ (R06927, EC 1.1.1.1). Catalysed by S-(hydroxymethyl)glutathione dehydrogenase / alcohol dehydrogenase: adhI.
